Path2Models BMID000000141593: genome-scale metabolic model of Borrelia duttonii (strain Ly)
Generated automatically from KEGG and MetaCyc with the SuBliMinaL Toolbox for the Path2Models project (PMID 24180668). The file also holds 692 placeholder transport steps without genes, one for each metabolite, which are not listed.

The model has 560 reactions, 1326 metabolites and 387 genes. Metabolites by compartment: intracellular 647, extracellular 646, biomass 33.
The model assigns no subsystems; reactions are grouped by the KEGG pathway of their KEGG reaction, so a group may be only a fragment of its pathway. Arrows are two-way because the pipeline did not curate directions.

Subsystems (reactions, genes):
- Reactions with no subsystem: 208, 110
- Pyrimidine metabolism: 57, 44
- Purine metabolism: 51, 54
- Aminoacyl-tRNA biosynthesis: 25, 47
- Glycolysis / Gluconeogenesis: 24, 26
- Amino sugar and nucleotide sugar metabolism: 19, 27
- Pyruvate metabolism: 17, 11
- Methane metabolism: 16, 16
- One carbon pool by folate: 16, 9
- Nicotinate and nicotinamide metabolism: 15, 10
- Peptidoglycan biosynthesis: 14, 22
- Fructose and mannose metabolism: 13, 16
- Pentose phosphate pathway: 12, 16
- Carbon fixation pathways in prokaryotes: 12, 9
- Glyoxylate and dicarboxylate metabolism: 11, 6
- Terpenoid backbone biosynthesis: 11, 16
- Glycerophospholipid metabolism: 11, 14
- Pantothenate and CoA biosynthesis: 11, 10
- Carbon fixation in photosynthetic organisms: 9, 12
- Butanoate metabolism: 8, 2
- Alanine, aspartate and glutamate metabolism: 8, 7
- Arginine and proline metabolism: 8, 6
- Vitamin B6 metabolism: 8, 2
- Glycine, serine and threonine metabolism: 7, 5
- Starch and sucrose metabolism: 7, 10
- Galactose metabolism: 7, 5
- Cysteine and methionine metabolism: 7, 7
- Porphyrin and chlorophyll metabolism: 6, 5
- Steroid degradation: 6, 0
- Citrate cycle (TCA cycle): 6, 1
- Selenocompound metabolism: 5, 3
- Glutathione metabolism: 4, 5
- Propanoate metabolism: 4, 4
- D-Glutamine and D-glutamate metabolism: 4, 8
- Glycerolipid metabolism: 4, 6
- Fatty acid degradation: 3, 3
- Cyanoamino acid metabolism: 3, 3
- Xylene degradation: 3, 0
- Folate biosynthesis: 3, 0
- Fatty acid elongation: 2, 3
- Synthesis and degradation of ketone bodies: 2, 2
- Valine, leucine and isoleucine degradation: 2, 2
- Benzoate degradation: 2, 1
- Tryptophan metabolism: 2, 1
- Lysine biosynthesis: 2, 4
- Taurine and hypotaurine metabolism: 2, 4
- D-Alanine metabolism: 2, 4
- Nitrogen metabolism: 2, 1
- Inositol phosphate metabolism: 1, 2
- Pentose and glucuronate interconversions: 1, 2
- Fatty acid biosynthesis: 1, 2
- Lysine degradation: 1, 1
- Biosynthesis of unsaturated fatty acids: 1, 2
- Zeatin biosynthesis: 1, 1
- Aminobenzoate degradation: 1, 1
- Phenylpropanoid biosynthesis: 1, 0
- Thiamine metabolism: 1, 0
- Phenylalanine metabolism: 1, 0
- Dioxin degradation: 1, 0

Biomass reaction BIOMASS_REACTION: glycine + L-tyrosine zwitterion + L-aspartate(1-) + L-lysinium(1+) + L-threonine zwitterion + L-isoleucine zwitterion + L-leucine zwitterion + L-valine zwitterion + L-argininium(1+) + L-asparagine zwitterion + glutamate(1-) + L-glutamine zwitterion + L-proline + L-histidine zwitterion + L-alanine zwitterion + L-serine + L-cysteine zwitterion + L-methionine zwitterion + L-phenylalanine + L-tryptophan zwitterion + AMP + GMP(3-) + CMP + UMP(2-) + dAMP + dGMP(2-) + dCMP(2-) + dTMP + glycogen + ATP => ADP + phosphate + biomass